Methylglyoxal Metabolism in an organism or community that the file does not name
Subsystem of SRR9206143.asm1 (Gibbons-Lab/2021_microbiome_course_data), a genome-scale metabolic model of an organism or community that the file does not name. It holds 6 reactions and 11 genes.
The model file names no subsystems; reactions are grouped by the subsystem or pathway that their identifiers have in BiGG, VMH, KEGG or MetaCyc, so a group may be only a fragment of its pathway.

reaction | equation | compartment | EC | gene rule | PMID
MGSA: Methylglyoxal synthase | Dihydroxyacetone phosphate -> Methylglyoxal + Phosphate | cytosol | 4.2.3.3 | k141_65_8 (can also be spontaneous) | -
ALR2: Aldose reductase (methylglyoxal) | H+ + Methylglyoxal + NADPH -> Acetol cytosol + NADP+ | cytosol | 1.1.1.- | k141_118_8 or k141_124_26 or k141_139_35 or k141_139_38 or k141_52_113 or k141_59_47 or k141_73_66 | -
LALDO2x: D-Lactaldehyde:NAD+ 1-oxidoreductase | H+ + Methylglyoxal + NADH -> D-Lactaldehyde + NAD+ | cytosol | 1.1.1.78, 1.1.1.79 | k141_139_35 | -
LCARR: Lacaldehyde reductase (R-propane-1,2-diol forming) | H+ + D-Lactaldehyde + NADH <-> (R)-Propane-1,2-diol + NAD+ | cytosol | 1.1.1.77 | k141_139_35 or k141_18_124 | -
LGTHL: Lactoylglutathione lyase | Reduced glutathione + Methylglyoxal -> (R)-S-Lactoylglutathione | cytosol | 4.4.1.5 | k141_119_35 | -
GLYOX: Hydroxyacylglutathione hydrolase | H2O + (R)-S-Lactoylglutathione -> Reduced glutathione + H+ + D-Lactate | cytosol | 3.1.2.6 | k141_70_98 | -